filtered-Reactions.tbl (DriesClose/Validation-PaRMMoSaHN): genome-scale metabolic model of an organism or community that the file does not name
File L_lactis_3A_csc_aer-draft.xml in the GitHub repository DriesClose/Validation-PaRMMoSaHN.
gapseq version: 1.4.0; Sequence DB md5sum: 954ab58 (2024-11-06, Bacteria)

The model has 1737 reactions, 1500 metabolites and 549 genes. Metabolites by compartment: cytosol 1309, extracellular space 173, periplasm 18.

Subsystems (reactions, genes):
- Reactions with no subsystem: 268, 107
- Exchange and demand reactions: 174, 0
- mycolate biosynthesis: 59, 8
- even iso-branched-chain fatty acid biosynthesis: 53, 9
- heterolactic fermentation: 51, 25
- fatty acid elongation -- saturated: 50, 6
- streptorubin B biosynthesis: 47, 6
- palmitate biosynthesis II (type II fatty acid synthase): 46, 9
- anteiso-branched-chain fatty acid biosynthesis: 45, 9
- odd iso-branched-chain fatty acid biosynthesis: 45, 9
- (5Z)-dodecenoate biosynthesis I: 45, 6
- stearate biosynthesis II (bacteria and plants): 45, 6
- palmitoleate biosynthesis I (from (5Z)-dodec-5-enoate): 45, 6
- 8-amino-7-oxononanoate biosynthesis I: 45, 6
- gondoate biosynthesis (anaerobic): 45, 6
- oleate biosynthesis IV (anaerobic): 45, 6
- (5Z)-dodecenoate biosynthesis II: 45, 6
- type I lipoteichoic acid biosynthesis (S. aureus): 44, 4
- glycolysis III (from glucose): 42, 14
- glycolysis I (from glucose 6-phosphate): 42, 14
- pyrimidine deoxyribonucleotides de novo biosynthesis I: 38, 22
- UTP and CTP dephosphorylation I: 38, 19
- glycolysis II (from fructose 6-phosphate): 38, 13
- BIFIDOSHUNT2: 38, 19
- tetradecanoate biosynthesis (mitochondria): 37, 9
- pyrimidine deoxyribonucleotides de novo biosynthesis III: 36, 21
- Bifidobacterium shunt: 36, 18
- octanoyl-[acyl-carrier protein] biosynthesis (mitochondria, yeast): 36, 6
- PWY-8279: 36, 6
- pyruvate fermentation to isobutanol (engineered): 35, 14
- glycolysis IV (plant cytosol): 35, 11
- fatty acid biosynthesis initiation (type I): 35, 9
- palmitate biosynthesis I (type I fatty acid synthase): 35, 10
- cis-vaccenate biosynthesis: 34, 6
- formaldehyde assimilation II (assimilatory RuMP Cycle): 33, 7
- pyrimidine deoxyribonucleotides biosynthesis from CTP: 32, 22
- stearate biosynthesis IV: 31, 5
- detoxification of reactive carbonyls in chloroplasts: 29, 6
- inosine 5'-phosphate degradation: 28, 5
- adenosine nucleotides degradation II: 28, 5
- 1,3-propanediol biosynthesis (engineered): 28, 7
- 4-oxopentanoate degradation: 28, 3
- stearate biosynthesis III (fungi): 28, 7
- 8-amino-7-oxononanoate biosynthesis IV: 27, 4
- guanosine nucleotides degradation III: 26, 4
- methylglyoxal degradation III: 26, 6
- L-arabinose degradation II: 26, 6
- D-galactose degradation IV: 26, 6
- D-arabinose degradation V: 26, 6
- formaldehyde assimilation III (dihydroxyacetone cycle): 25, 9
- L-isoleucine degradation I: 25, 5
- 3-methylbutanol biosynthesis (engineered): 24, 10
- L-isoleucine biosynthesis I (from threonine): 23, 13
- pyrimidine deoxyribonucleotides de novo biosynthesis IV: 23, 21
- pyrimidine deoxyribonucleotides de novo biosynthesis II: 23, 5
- Rubisco shunt: 23, 6
- Calvin-Benson-Bassham cycle: 23, 9
- pyrimidine ribonucleosides salvage I: 22, 2
- L-phenylalanine degradation III: 22, 9
- cholesterol degradation to androstenedione I (cholesterol oxidase): 22, 2
- cholesterol degradation to androstenedione II (cholesterol dehydrogenase): 22, 2
- sitosterol degradation to androstenedione: 22, 2
- L-isoleucine biosynthesis III: 21, 10
- L-valine biosynthesis: 21, 10
- 2-oxoisovalerate decarboxylation to isobutanoyl-CoA: 21, 5
- platensimycin biosynthesis: 21, 4
- NAD(P)/NADPH interconversion: 20, 5
- pyridine nucleotide cycling (plants): 20, 5
- adenine and adenosine salvage III: 20, 7
- oleate beta-oxidation: 20, 2
- butanol and isobutanol biosynthesis (engineered): 20, 6
- L-valine degradation II: 20, 6
- L-leucine degradation III: 20, 6
- L-isoleucine degradation II: 20, 6
- (S)-propane-1,2-diol degradation: 20, 8
- homocysteine and cysteine interconversion: 20, 3
- 4-hydroxybenzoate biosynthesis III (plants): 20, 2
- androstenedione degradation: 20, 3
- glycogen degradation I: 19, 6
- PWY-8404: 19, 9
- glycolysis V (Pyrococcus): 19, 6
- pyruvate fermentation to ethanol I: 19, 6
- acetylene degradation: 19, 8
- ethanolamine utilization: 19, 8
- gluconeogenesis III: 19, 11
- L-tyrosine degradation III: 19, 8
- pentose phosphate pathway (non-oxidative branch) II: 19, 5
- L-methionine biosynthesis I: 19, 5
- L-methionine biosynthesis II (plants): 19, 5
- fatty acid beta-oxidation I: 19, 2
- fatty acid beta-oxidation II (peroxisome): 19, 2
- benzoyl-CoA biosynthesis: 19, 2
- fatty acid beta-oxidation VI (peroxisome): 19, 2
- docosahexaenoate biosynthesis III (6-desaturase, mammals): 19, 2
- (8E,10E)-dodeca-8,10-dienol biosynthesis: 19, 2
- (4Z,7Z,10Z,13Z,16Z)-docosapentaenoate biosynthesis (6-desaturase): 19, 2
- 2-methyl-branched fatty acid beta-oxidation: 19, 2
- valproate beta-oxidation: 19, 2
- androstenedione degradation II (anaerobic): 19, 2
- ethylbenzene degradation (anaerobic): 19, 2
- propanoate fermentation to 2-methylbutanoate: 19, 2
- 4-ethylphenol degradation (anaerobic): 19, 2
- fatty acid salvage: 19, 2
- fatty acid beta-oxidation (peroxisome, yeast): 19, 2
- 10-cis-heptadecenoyl-CoA degradation (yeast): 19, 2
- 10-trans-heptadecenoyl-CoA degradation (reductase-dependent, yeast): 19, 2
- 10-trans-heptadecenoyl-CoA degradation (MFE-dependent, yeast): 19, 2
- 9-cis, 11-trans-octadecadienoyl-CoA degradation (isomerase-dependent, yeast): 19, 2
- jasmonic acid biosynthesis: 19, 2
- tRNA charging: 19, 21
- guanine and guanosine salvage: 18, 6
- gluconeogenesis I: 18, 11
- NAD/NADP-NADH/NADPH cytosolic interconversion (yeast): 17, 3
- adenosine nucleotides degradation I: 17, 3
- anaerobic energy metabolism (invertebrates, cytosol): 17, 5
- TCA cycle IV (2-oxoglutarate decarboxylase): 17, 3
- ethanol degradation I: 17, 5
- L-tryptophan degradation V (side chain pathway): 17, 5
- L-methionine degradation III: 17, 5
- pyruvate fermentation to ethanol II: 17, 5
- phenylethanol biosynthesis: 17, 5
- serotonin degradation: 17, 5
- acetaldehyde biosynthesis I: 17, 5
- noradrenaline and adrenaline degradation: 17, 5
- pyruvate fermentation to ethanol III: 17, 5
- ethanol degradation II: 17, 5
- phytol degradation: 17, 5
- salidroside biosynthesis: 17, 5
- CDP-diacylglycerol biosynthesis II: 17, 2
- CDP-diacylglycerol biosynthesis I: 17, 2
- CDP-diacylglycerol biosynthesis III: 17, 2
- L-isoleucine biosynthesis II: 16, 13
- cellulose degradation II (fungi): 16, 9
- L-glutamine biosynthesis III: 16, 4
- purine ribonucleosides degradation: 16, 4
- L-isoleucine biosynthesis IV: 15, 10
- alpha-tomatine degradation: 15, 8
- linamarin degradation: 15, 8
- coumarin biosynthesis (via 2-coumarate): 15, 8
- lotaustralin degradation: 15, 8
- linustatin bioactivation: 15, 8
- neolinustatin bioactivation: 15, 8
- firefly bioluminescence: 15, 8
- pyrimidine deoxyribonucleotides dephosphorylation: 15, 1
- NAD salvage pathway III (to nicotinamide riboside): 15, 2
- guanosine nucleotides degradation II: 15, 2
- guanosine nucleotides degradation I: 15, 2
- tunicamycin biosynthesis: 15, 2
- adenine and adenosine salvage I: 15, 6
- reductive TCA cycle I: 15, 3
- sucrose biosynthesis II: 15, 6
- peptidoglycan recycling I: 15, 7
- seleno-amino acid biosynthesis (plants): 15, 7
- PWY-8440: 15, 3
- NADH to cytochrome bd oxidase electron transfer I: 15, 6
- PEPTIDOGLYCANSYN-PWY2: 14, 11
- methylaspartate cycle: 14, 2
- partial TCA cycle (obligate autotrophs): 14, 2
- TCA cycle V (2-oxoglutarate synthase): 14, 2
- TCA cycle VII (acetate-producers): 14, 2
- TCA cycle VI (Helicobacter): 14, 2
- TCA cycle I (prokaryotic): 14, 2
- xyloglucan degradation II (exoglucanase): 14, 1
- MUC-GLYCAN DEG: 14, 1
- cardiolipin biosynthesis III: 14, 1
- cardiolipin biosynthesis II: 14, 1
- cardiolipin biosynthesis I: 14, 1
- phosphatidate metabolism, as a signaling molecule: 14, 1
- UDP-N-acetyl-D-galactosamine biosynthesis II: 13, 8
- FOLATE-SYN-GS1: 13, 3
- folate transformations II: 13, 5
- pentose phosphate pathway (non-oxidative branch): 13, 3
- LNT-DEGRADATION: 13, 2
- xanthine and xanthosine salvage: 13, 6
- adenine and adenosine salvage V: 13, 3
- purine deoxyribonucleosides degradation II: 13, 3
- purine deoxyribonucleosides degradation I: 13, 3
- nucleoside and nucleotide degradation (archaea): 13, 2
- allopregnanolone biosynthesis: 13, 2
- backdoor pathway of androgen biosynthesis: 13, 2
- PWY-8427: 13, 3
- NADH to cytochrome bo oxidase electron transfer I: 13, 4
- aerobic respiration I (cytochrome c): 13, 4
- aerobic respiration III (alternative oxidase pathway): 13, 4
- Fe(II) oxidation: 13, 4
- Entner-Doudoroff pathway III (semi-phosphorylative): 12, 4
- UDP-N-acetyl-D-glucosamine biosynthesis II: 12, 6
- sucrose degradation III (sucrose invertase): 12, 6
- N10-formyl-tetrahydrofolate biosynthesis: 12, 4
- glycerophosphodiester degradation: 12, 4
- pyrimidine deoxyribonucleosides degradation: 12, 3
- bile acid biosynthesis, neutral pathway: 12, 2
- fatty acid biosynthesis initiation I: 12, 6
- pyruvate decarboxylation to acetyl CoA: 11, 9
- pyrimidine deoxyribonucleosides salvage: 11, 3
- Entner-Doudoroff pathway II (non-phosphorylative): 11, 4
- ethylmalonyl-CoA pathway: 11, 3
- polyhydroxybutanoate biosynthesis: 11, 3
- (R)- and (S)-3-hydroxybutanoate biosynthesis (engineered): 11, 3
- PWY-8425: 11, 3
- UMP biosynthesis II: 11, 7
- pentose phosphate pathway (partial): 11, 2
- L-histidine biosynthesis: 11, 9
- arsenic detoxification (mammals): 11, 2
- salinosporamide A biosynthesis: 11, 2
- fluoroacetate and fluorothreonine biosynthesis: 11, 2
- flavin biosynthesis III (fungi): 10, 5
- S-adenosyl-L-methionine salvage I: 10, 4
- PWY-6151-GS: 10, 4
- C4 photosynthetic carbon assimilation cycle, NAD-ME type: 10, 5
- L-arginine biosynthesis II (acetyl cycle): 10, 11
- UDP-N-acetylmuramoyl-pentapeptide biosynthesis II (lysine-containing): 10, 9
- UDP-N-acetylmuramoyl-pentapeptide biosynthesis I (meso-diaminopimelate containing): 10, 9
- glycogen degradation II: 10, 4
- dTMP de novo biosynthesis (mitochondrial): 10, 3
- L-leucine biosynthesis: 10, 6
- peptidoglycan maturation (meso-diaminopimelate containing): 10, 5
- pyruvate fermentation to (R)-acetoin II: 9, 8
- starch degradation I: 9, 2
- flavin biosynthesis I (bacteria and plants): 9, 5
- adenine salvage: 9, 4
- 2-oxoglutarate decarboxylation to succinyl-CoA: 9, 5
- purine nucleobases degradation II (anaerobic): 9, 7
- stachyose degradation: 9, 6
- indole-3-acetate biosynthesis II: 9, 4
- UDP-N-acetyl-D-glucosamine biosynthesis I: 9, 4
- starch biosynthesis: 9, 4
- anandamide biosynthesis I: 9, 4
- inosine-5'-phosphate biosynthesis I: 9, 5
- L-valine degradation I: 9, 5
- phenylpropanoid biosynthesis: 9, 2
- di-trans,poly-cis-undecaprenyl phosphate biosynthesis: 9, 2
- adenosine deoxyribonucleotides de novo biosynthesis II: 9, 3
- guanosine deoxyribonucleotides de novo biosynthesis II: 9, 3
- PWY66-429: 9, 4
- vitamin K-epoxide cycle: 9, 2
- MQL6-NADH-OXIDO: 9, 2
- pyruvate fermentation to (R)-acetoin I: 8, 6
- pyruvate fermentation to (S)-acetoin: 8, 7
- flavin biosynthesis II (archaea): 8, 5
- EXC-STARCH-N27: 8, 22
- mitochondrial NADPH production (yeast): 8, 4
- isoprene biosynthesis II (engineered): 8, 7
- mevalonate pathway I: 8, 7
- pyruvate fermentation to butanol I: 8, 7
- C4 photosynthetic carbon assimilation cycle, PEPCK type: 8, 3
- L-arginine biosynthesis III (via N-acetyl-L-citrulline): 8, 8
- sucrose degradation II (sucrose synthase): 8, 4
- PWY-8086-GS: 8, 9
- L-lysine biosynthesis II: 8, 9
- UMP biosynthesis I: 8, 6
- UMP biosynthesis III: 8, 6
- formaldehyde assimilation I (serine pathway): 8, 6
- UDP-N-acetylmuramoyl-pentapeptide biosynthesis III (meso-diaminopimelate containing): 8, 7
- TCA cycle II (plants and fungi): 8, 3
- TCA cycle III (animals): 8, 3
- formaldehyde oxidation I: 8, 3
- hydrogen sulfide biosynthesis II (mammalian): 8, 5
- glycerol-3-phosphate shuttle: 8, 2
- glycerol degradation I: 8, 4
- tetrahydrofolate biosynthesis: 8, 2
- inosine-5'-phosphate biosynthesis III: 8, 5
- reductive TCA cycle II: 8, 3
- brassinolide biosynthesis II: 8, 2
- brassinolide biosynthesis I: 8, 2
- iso-bile acids biosynthesis I: 8, 2
- ISOBILE-BIOSYN: 8, 3
- bile acids 3-O-epimerization: 8, 2
- guanine and guanosine salvage II: 7, 4
- glycine biosynthesis II: 7, 5
- glycine cleavage: 7, 5
- (S)-lactate fermentation to propanoate, acetate and hydrogen: 7, 9
- mevalonate pathway II (archaea): 7, 6
- mevalonate pathway IV (archaea): 7, 6
- L-lysine biosynthesis IV: 7, 5
- L-lysine biosynthesis V: 7, 5
- D-galactose detoxification: 7, 4
- D-galactose degradation I (Leloir pathway): 7, 4
- trehalose degradation IV: 7, 4
- D-xylose degradation I: 7, 3
- L-arginine degradation X (arginine monooxygenase pathway): 7, 1
- indole-3-acetate biosynthesis III (bacteria): 7, 1
- indole-3-acetate biosynthesis IV (bacteria): 7, 1
- acrylonitrile degradation I: 7, 1
- guanosine ribonucleotides de novo biosynthesis: 7, 3
- L-aspartate degradation I: 7, 3
- L-aspartate biosynthesis: 7, 3
- L-glutamate degradation II: 7, 3
- L-aspartate degradation II: 7, 3
- sulfolactate degradation III: 7, 3
- (R)-cysteate degradation: 7, 3
- coenzyme M biosynthesis II: 7, 3
- TCA cycle VIII (Chlamydia): 7, 3
- 6-hydroxymethyl-dihydropterin diphosphate biosynthesis I: 7, 1
- 6-hydroxymethyl-dihydropterin diphosphate biosynthesis IV (Plasmodium): 7, 1
- L-lysine biosynthesis VI: 7, 7
- L-lysine biosynthesis I: 7, 6
- photorespiration: 7, 4
- THRBIOSYN-GS: 7, 5
- TRPSYN-PWY2: 7, 7
- sucrose degradation IV (sucrose phosphorylase): 7, 3
- chitin derivatives degradation: 7, 4
- 1,5-anhydrofructose degradation: 7, 3
- glucosinolate biosynthesis from homomethionine: 7, 3
- glucosinolate biosynthesis from phenylalanine: 7, 3
- glutathione-mediated detoxification I: 7, 3
- glucosinolate biosynthesis from tryptophan: 7, 3
- glutathione-mediated detoxification II: 7, 3
- glucosinolate biosynthesis from tyrosine: 7, 3
- felinine and 3-methyl-3-sulfanylbutan-1-ol biosynthesis: 7, 3
- S-(6-hydroxy-4-methylhexan-4-yl)-L-cysteinylglycine degradation: 7, 3
- glucosinolate biosynthesis from dihomomethionine: 7, 3
- glucosinolate biosynthesis from trihomomethionine: 7, 3
- glucosinolate biosynthesis from tetrahomomethionine: 7, 3
- glucosinolate biosynthesis from pentahomomethionine: 7, 3
- glucosinolate biosynthesis from hexahomomethionine: 7, 3
- sucrose degradation V (sucrose alpha-glucosidase): 7, 4
- folate polyglutamylation: 7, 3
- L-leucine degradation I: 7, 5
- glyoxylate cycle: 7, 1
- 2-carboxy-1,4-naphthoquinol biosynthesis: 7, 6
- phosphatidylcholine biosynthesis II: 7, 2
- petroselinate biosynthesis: 7, 3
- glycerol-3-phosphate to cytochrome bo oxidase electron transfer: 7, 1
- nitrate reduction IX (dissimilatory): 7, 1
- glycerol-3-phosphate to fumarate electron transfer: 7, 1
- nitrate reduction X (dissimilatory, periplasmic): 7, 1
- glycerol-3-phosphate to hydrogen peroxide electron transport: 7, 1
- starch degradation V: 7, 3
- (aminomethyl)phosphonate degradation: 6, 5
- glyphosate degradation III: 6, 5
- NAD phosphorylation and transhydrogenation: 6, 1
- PWY-8148: 6, 1
- NAD phosphorylation and dephosphorylation: 6, 1
- nitric oxide biosynthesis II (mammals): 6, 3
- NAD salvage pathway I (PNC VI cycle): 6, 4
- autoinducer AI-2 biosynthesis I: 6, 2
- autoinducer AI-2 biosynthesis II (Vibrio): 6, 2
- mevalonate pathway III (archaea): 6, 5
- 3-hydroxypropanoate/4-hydroxybutanate cycle: 6, 7
- L-citrulline biosynthesis: 6, 7
- coenzyme B biosynthesis: 6, 3
- L-lysine biosynthesis III: 6, 5
- L-cysteine biosynthesis I: 6, 5
- UDP-N-acetyl-D-galactosamine biosynthesis III: 6, 2
- GDP-mannose biosynthesis: 6, 2
- mannitol degradation II: 6, 3
- L-cysteine biosynthesis III (from L-homocysteine): 6, 3
- pentose phosphate pathway (oxidative branch) I: 6, 3
- lactose degradation III: 6, 1
- D-galacturonate degradation I: 6, 2
- capsiconiate biosynthesis: 6, 1
- chorismate biosynthesis from 3-dehydroquinate: 6, 5
- estradiol biosynthesis I (via estrone): 6, 1
- testosterone and androsterone degradation to androstendione: 6, 1
- bile acid 7alpha-dehydroxylation: 6, 2
- bile acid 7beta-dehydroxylation: 6, 2
- BAI-PWY: 6, 2
- glutathione-peroxide redox reactions: 5, 3
- adenosine ribonucleotides de novo biosynthesis: 5, 4
- NAD salvage pathway V (PNC V cycle): 5, 3
- purine deoxyribonucleosides salvage: 5, 6
- UTP and CTP de novo biosynthesis: 5, 3
- L-threonine degradation V: 5, 5
- glycine betaine degradation I: 5, 3
- glycine betaine degradation III: 5, 3
- ammonia assimilation cycle III: 5, 3
- L-asparagine biosynthesis III (tRNA-dependent): 5, 7
- trehalose degradation I (low osmolarity): 5, 4
- threo-tetrahydrobiopterin biosynthesis: 5, 1
- tetrahydromonapterin biosynthesis: 5, 1
- erythro-tetrahydrobiopterin biosynthesis I: 5, 1
- preQ0 biosynthesis: 5, 1
- drosopterin and aurodrosopterin biosynthesis: 5, 1
- L-arginine biosynthesis IV (archaebacteria): 5, 7
- ARGSYN-SUCC-PWY: 5, 5
- photorespiration III: 5, 3
- L-tryptophan biosynthesis: 5, 7
- L-phenylalanine degradation II (anaerobic): 5, 4
- ethylene glycol biosynthesis (engineered): 5, 6
- mannitol cycle: 5, 3
- D-sorbitol degradation I: 5, 3
- folate transformations I: 5, 3
- glycogen biosynthesis I (from ADP-D-Glucose): 5, 3
- phosphatidylcholine biosynthesis I: 5, 2
- plasmalogen biosynthesis I (aerobic): 5, 2
- inosine-5'-phosphate biosynthesis II: 5, 3
- IMPSYN-HIGH-HCO3: 5, 3
- putrescine degradation III: 5, 1
- spermine and spermidine degradation I: 5, 1
- glycogen biosynthesis III (from alpha-maltose 1-phosphate): 5, 5
- methylglyoxal degradation VI: 5, 5
- quinate degradation II: 5, 2
- pyrimidine ribonucleosides degradation: 5, 2
- inulin degradation: 5, 1
- guanosine deoxyribonucleotides de novo biosynthesis I: 5, 2
- adenosine deoxyribonucleotides de novo biosynthesis: 5, 2
- cyclopropane fatty acid (CFA) biosynthesis: 5, 1
- sterculate biosynthesis: 5, 1
- muropeptide degradation: 5, 0
- peptidoglycan recycling II: 5, 0
- glycolate and glyoxylate degradation I: 4, 5
- nitric oxide biosynthesis I (plants): 4, 1
- urea cycle: 4, 6
- ARGDEGRAD-PWY2: 4, 7
- 4-amino-2-methyl-5-diphosphomethylpyrimidine biosynthesis II: 4, 2
- S-adenosyl-L-methionine cycle II: 4, 2
- adenine and adenosine salvage II: 4, 4
- 5'-deoxyadenosine degradation II: 4, 1
- methylglyoxal degradation V: 4, 5
- lactate fermentation to acetate, CO2 and hydrogen (Desulfovibrionales): 4, 5
- L-threonine degradation I: 4, 6
- L-lysine fermentation to acetate and butanoate: 4, 5
- pyruvate fermentation to butanol II (engineered): 4, 3
- ammonia assimilation cycle II: 4, 2
- L-ornithine biosynthesis I: 4, 4
- mycolyl-arabinogalactan-peptidoglycan complex biosynthesis: 4, 3
- trehalose degradation V: 4, 3
- reductive glycine pathway of autotrophic CO2 fixation: 4, 4
- dZTP biosynthesis: 4, 2
- poly(ribitol phosphate) wall teichoic acid biosynthesis I (B. subtilis): 4, 2
- poly(ribitol phosphate) wall teichoic acid biosynthesis II (S. aureus): 4, 2
- poly(3-O-beta-D-glucopyranosyl-N-acetylgalactosamine 1-phosphate) wall teichoic acid biosynthesis: 4, 2
- Salmonella enterica serotype O:54 O antigen biosynthesis: 4, 2
- Escherichia coli serotype O:85/Salmonella enterica serotype O:17 O antigen biosynthesis: 4, 2
- Escherichia coli serotype O:1B/Salmonella enterica serotype O:42 O antigen biosynthesis: 4, 2
- poly(glycerol phosphate) wall teichoic acid biosynthesis: 4, 2
- toxoflavin biosynthesis: 4, 2
- L-homoserine biosynthesis: 4, 3
- L-serine biosynthesis I: 4, 2
- photorespiration II: 4, 3
- L-homocysteine biosynthesis: 4, 5
- seleno-amino acid detoxification and volatilization I: 4, 3
- seleno-amino acid detoxification and volatilization III: 4, 3
- L-methionine degradation II: 4, 3
- dimethyl sulfide biosynthesis from methionine: 4, 3
- traumatin and (Z)-3-hexen-1-yl acetate biosynthesis: 4, 5
- erythritol biosynthesis I: 4, 5
- erythritol biosynthesis II: 4, 5
- N-acetylglucosamine degradation I: 4, 2
- D-sorbitol biosynthesis I: 4, 1
- sucrose biosynthesis III: 4, 1
- 2'-deoxy-alpha-D-ribose 1-phosphate degradation: 4, 2
- sedoheptulose bisphosphate bypass: 4, 1
- lactose and galactose degradation I: 4, 15
- N-acetyl-D-galactosamine degradation: 4, 5
- D-galactosamine and N-acetyl-D-galactosamine degradation: 4, 5
- 5-aminoimidazole ribonucleotide biosynthesis I: 4, 5
- 5-aminoimidazole ribonucleotide biosynthesis II: 4, 5
- mono-trans, poly-cis decaprenyl phosphate biosynthesis: 4, 3
- all-trans-farnesol biosynthesis: 4, 2
- bisabolene biosynthesis (engineered): 4, 2
- beta-D-glucuronide and D-glucuronate degradation: 4, 1
- pectin degradation II: 4, 1
- D-fructuronate degradation: 4, 3
- maltose degradation: 4, 3
- L-arabinose degradation I: 4, 2
- ethylene glycol degradation: 4, 1
- L-lactaldehyde degradation (anaerobic): 4, 1
- FUCDEGRA-NP: 4, 1
- pyridoxal 5'-phosphate biosynthesis I: 4, 5
- thiamine salvage IV (yeast): 4, 3
- digitoxigenin biosynthesis: 4, 1
- androgen biosynthesis: 4, 1
- 11-oxyandrogens biosynthesis: 4, 1
- 1,2-propanediol biosynthesis from lactate (engineered): 4, 6
- dTDP-L-rhamnose biosynthesis: 4, 3
- phosphopantothenate biosynthesis I: 4, 2
- trehalose degradation III: 4, 3
- kojibiose degradation: 4, 3
- bile acids deconjugation: 4, 1
- ubiquinol-6 biosynthesis from 4-hydroxybenzoate (eukaryotic): 4, 1
- ubiquinol-7 biosynthesis (prokaryotic): 4, 1
- ubiquinol-9 biosynthesis (prokaryotic): 4, 1
- ubiquinol-10 biosynthesis (prokaryotic): 4, 1
- ubiquinol-8 biosynthesis (eukaryotic): 4, 1
- ubiquinol-9 biosynthesis (eukaryotic): 4, 1
- ubiquinol-10 biosynthesis (eukaryotic): 4, 1
- ubiquinol-7 biosynthesis (eukaryotic): 4, 1
- ubiquinol-8 biosynthesis (prokaryotic): 4, 1
- ubiquinol-6 biosynthesis from 4-aminobenzoate (yeast): 4, 1
- anandamide biosynthesis II: 4, 1
- palmitoyl ethanolamide biosynthesis: 4, 1
- choline biosynthesis III: 4, 1
- diacylglycerol biosynthesis (PUFA enrichment in oilseed): 4, 1
- ricinoleate biosynthesis: 4, 1
- starch degradation III: 4, 3
- starch degradation II: 4, 2
- molybdenum cofactor biosynthesis: 3, 25
- ATP biosynthesis: 3, 16
- coenzyme A biosynthesis I (prokaryotic): 3, 3
- coenzyme A biosynthesis II (eukaryotic): 3, 3
- NAD salvage pathway II (PNC IV cycle): 3, 2
- NAD de novo biosynthesis IV (anaerobic): 3, 2
- NAD de novo biosynthesis III: 3, 2
- NAD de novo biosynthesis I (from aspartate): 3, 2
- pyridoxal 5'-phosphate salvage I: 3, 1
- pyridoxal 5'-phosphate salvage II (plants): 3, 1
- ethylene biosynthesis I (plants): 3, 2
- L-serine degradation: 3, 2
- PWY-8443: 3, 4
- tetracenomycin C biosynthesis: 3, 1
- curacin A biosynthesis: 3, 1
- 2-deoxy-D-ribose degradation II: 3, 3
- ketogenesis: 3, 3
- L-ornithine biosynthesis II: 3, 2
- L-proline biosynthesis I: 3, 2
- L-Ndelta-acetylornithine biosynthesis: 3, 2
- L-glutamine biosynthesis I: 3, 1
- L-aspartate degradation II (aerobic): 3, 1
- L-aspartate degradation III (anaerobic): 3, 1
- glutaminyl-tRNAgln biosynthesis via transamidation: 3, 3
- L-glutamate degradation IX (via 4-aminobutanoate): 3, 1
- UDP-alpha-D-galactose biosynthesis: 3, 2
- glucose and glucose-1-phosphate degradation: 3, 1
- trehalose degradation II (cytosolic): 3, 1
- GDP-glucose biosynthesis: 3, 1
- ppGpp biosynthesis: 3, 2
- UDP-N-acetyl-alpha-D-mannosaminouronate biosynthesis: 3, 1
- 6-hydroxymethyl-dihydropterin diphosphate biosynthesis III (Chlamydia): 3, 2
- ectoine biosynthesis: 3, 3
- norspermidine biosynthesis: 3, 3
- dipicolinate biosynthesis: 3, 3
- S-methyl-5-thio-alpha-D-ribose 1-phosphate degradation II: 3, 4
- S-methyl-5-thio-alpha-D-ribose 1-phosphate degradation III: 3, 4
- L-phenylalanine biosynthesis I: 3, 3
- rosmarinic acid biosynthesis I: 3, 3
- L-phenylalanine degradation IV (mammalian, via side chain): 3, 3
- L-phenylalanine degradation VI (Stickland reaction): 3, 3
- L-tyrosine biosynthesis I: 3, 4
- sucrose degradation VII (sucrose 3-dehydrogenase): 3, 2